ecoli (jotech/gapseq): thiamine diphosphate biosynthesis II (Bacillus)
Organism: an organism or community that the file does not name
3 reactions and 2 genes.

reaction | equation | compartment | EC | gene rule | PMID
rxn02305_c0: 2-methyl-4-amino-5-hydroxymethylpyrimidine-diphosphate:4-methyl-5-(2-phosphoethyl)-thiazole 2-methyl-4-aminopyridine-5-methenyltransferase | 4-Methyl-5--2-phosphoethyl-thiazole + 4-Amino-2-methyl-5-diphosphomethylpyrimidine → PPi + Thiamine phosphate | cytosol | 2.5.1.3 | NP_418421.1 | -
rxn00438_c0: ATP:thiamin-phosphate phosphotransferase | H+ + ATP + Thiamine phosphate → TPP + ADP | cytosol | 2.7.4.16 | NP_414951.1 | -
rxn23042_c0: thiamine-phosphate diphosphorylase | H+ + 4-Amino-2-methyl-5-diphosphomethylpyrimidine + 2-(2-Carboxy-4-methylthiazol-5-yl)ethyl phosphate → PPi + CO2 + Thiamine phosphate | cytosol | 2.5.1.3 | NP_418421.1 | -

Genes: NP_414951.1, NP_418421.1